Metabolic pathways - Salmonella enterica subsp. arizonae (part 8 of 9)
KEGG pathway ses01100
Organism: Salmonella enterica subsp. arizonae (Prokaryotes > Bacteria > Enterobacteria > Salmonella)
Genes are placed on KEGG's reference pathway by orthology. The organism may not use every step.

Further reactions
  D-Glucarate <=> 2-Dehydro-3-deoxy-D-glucarate. D-Glucarate <=> 2-Dehydro-3-deoxy-D-glucarate + H2O (R08056, EC 4.2.1.40). Catalysed by glucarate dehydratase: SARI_00002.
  L-Gulonate <=> D-Fructuronate. L-Gulonate + NAD+ <=> D-Fructuronate + NADH + H+ (R10848, EC 1.1.1.380). Catalysed by L-gulonate 5-dehydrogenase: SARI_01442.
  L-Xylulose <=> L-Xylulose 1-phosphate. ATP + L-Xylulose <=> ADP + L-Xylulose 1-phosphate (R01902, EC 2.7.1.5). Catalysed by rhamnulokinase: SARI_03600.
  L-Xylulose 1-phosphate <=> Glycolaldehyde. L-Xylulose 1-phosphate <=> Glycerone phosphate + Glycolaldehyde (R01785, EC 4.1.2.19). Catalysed by rhamnulose-1-phosphate aldolase: SARI_03602.
  L-Arabinose <=> L-Ribulose (R01761, EC 5.3.1.4). Catalysed by L-arabinose isomerase: SARI_02903.
  O-Succinyl-L-homoserine <=> 2-Oxobutanoate. O-Succinyl-L-homoserine + H2O <=> 2-Oxobutanoate + Succinate + Ammonia (R00999, EC 2.5.1.48). Catalysed by cystathionine gamma-synthase: SARI_03556.
  O-Succinyl-L-homoserine <=> L-Homocysteine. O-Succinyl-L-homoserine + Hydrogen sulfide <=> L-Homocysteine + Succinate (R01288, EC 2.5.1.48). Catalysed by cystathionine gamma-synthase: SARI_03556.
  Indolepyruvate <=> Indole-3-acetaldehyde. Indolepyruvate <=> Indole-3-acetaldehyde + CO2 (R01974, EC 4.1.1.74). Catalysed by indolepyruvate decarboxylase: SARI_00479.
  3,4-Dihydroxyphenylacetaldehyde <=> 3,4-Dihydroxyphenylacetate. 3,4-Dihydroxyphenylacetaldehyde + NAD+ + H2O <=> 3,4-Dihydroxyphenylacetate + NADH + H+ (R03300, EC 1.2.1.39). Catalysed by phenylacetaldehyde dehydrogenase: SARI_04502.
  3-Hydroxyanthranilate <=> Cinnavalininate. 2 3-Hydroxyanthranilate + 4 Oxygen <=> Cinnavalininate + 2 Superoxide + 2 Hydrogen peroxide + 2 H+ (R02670, EC 1.11.1.21). Catalysed by catalase-peroxidase: SARI_03550.
  Nicotinate D-ribonucleotide <=> Nicotinate. Nicotinate D-ribonucleotide + Diphosphate + ADP + Orthophosphate <=> Nicotinate + 5-Phospho-alpha-D-ribose 1-diphosphate + ATP + H2O + H+ (R01724, EC 6.3.4.21). Catalysed by nicotinate phosphoribosyltransferase: SARI_01957.
  Nicotinate <=> Nicotinamide. Nicotinamide + H2O <=> Nicotinate + Ammonia (R01268, EC 3.5.1.19). Catalysed by nicotinamidase/pyrazinamidase: SARI_01686.
  Nicotinate D-ribonucleotide <=> Deamino-NAD+. Deamino-NAD+ + H2O <=> AMP + Nicotinate D-ribonucleotide (R03004, EC 3.6.1.22, 3.6.1.9). Catalysed by NAD+ diphosphatase: SARI_03492; nucleoside triphosphate diphosphatase: SARI_00007.
  Nicotinate D-ribonucleotide <=> Nicotinate D-ribonucleoside. Nicotinate D-ribonucleotide + H2O <=> Nicotinate D-ribonucleoside + Orthophosphate (R03346, EC 3.1.3.5). Catalysed by 5'-nucleotidase: SARI_02260; 5'/3'-nucleotidase: SARI_00029; 5'-nucleotidase / UDP-sugar diphosphatase: SARI_02439.
  Nicotinate D-ribonucleoside <=> Nicotinate. Nicotinate D-ribonucleoside + Orthophosphate <=> Nicotinate + alpha-D-Ribose 1-phosphate + H+ (R02295, EC 2.4.2.1). Catalysed by purine-nucleoside phosphorylase: SARI_03008.
  NAD+ <=> NADP+. ATP + NAD+ <=> ADP + NADP+ (R00104, EC 2.7.1.23). Catalysed by NAD+ kinase: SARI_00245.
  NAD+ <=> NADP+. NADPH + NAD+ <=> NADP+ + NADH (R00112, EC 1.6.1.1). Catalysed by NAD(P) transhydrogenase: SARI_03538.
  NAD+ <=> Nicotinamide. NAD+ + Histone N6-acetyl-L-lysine + H2O <=> Nicotinamide + Histone-L-lysine + O-Acetyl-ADP-ribose + H+ (R10633, EC 2.3.1.286). Catalysed by NAD-dependent protein deacetylase/lipoamidase: SARI_01770.
  NAD+ <=> Nicotinamide. NAD+ + Protein N6-acetyl-L-lysine + H2O <=> Nicotinamide + Protein lysine + O-Acetyl-ADP-ribose + H+ (R10634, EC 2.3.1.286). Catalysed by NAD-dependent protein deacetylase/lipoamidase: SARI_01770.
  NAD+ <=> NADP+. NADPH + NAD+ + H+ <=> NADP+ + NADH + H+ (R13176, EC 7.1.1.1). Catalysed by proton-translocating NAD(P)+ transhydrogenase subunit alpha: SARI_01499; proton-translocating NAD(P)+ transhydrogenase subunit beta: SARI_01498.
  dGDP <=> dGTP. dGTP + Pyruvate <=> dGDP + Phosphoenolpyruvate (R01858, EC 2.7.1.40). Catalysed by pyruvate kinase: SARI_01058, SARI_01602.
  dGDP <=> dGMP. ATP + dGMP <=> ADP + dGDP (R02090, EC 2.7.4.8). Catalysed by guanylate kinase: SARI_03899.
  dCDP <=> dCMP. ATP + dCMP <=> ADP + dCDP (R01665, EC 2.7.4.25). Catalysed by CMP/dCMP kinase: SARI_01983.
  2-(alpha-D-Mannosyl)-3-phosphoglycerate <=> 2-O-(alpha-D-Mannosyl)-D-glycerate. 2-(alpha-D-Mannosyl)-3-phosphoglycerate + H2O <=> 2-O-(alpha-D-Mannosyl)-D-glycerate + Orthophosphate (R05790, EC 3.1.3.70). Catalysed by mannosyl-3-phosphoglycerate phosphatase: SARI_00951.
  L-Alanine <=> D-Alanine (R00401, EC 5.1.1.1). Catalysed by alanine racemase: SARI_01137, SARI_03431.
  Formate <=> CO2. Formate + NAD+ <=> H+ + CO2 + NADH (R00519, EC 1.17.1.9). Catalysed by formate dehydrogenase iron-sulfur subunit: SARI_03631; formate dehydrogenase subunit gamma: SARI_03632.
  L-Citrulline <=> L-Arginine. L-Arginine + H2O <=> L-Citrulline + Ammonia (R00552, EC 3.5.3.6). Catalysed by arginine deiminase: SARI_03184.
  Indole <=> L-Tryptophan. L-Serine + Indole <=> L-Tryptophan + H2O (R00674, EC 4.2.1.20). Catalysed by tryptophan synthase alpha chain: SARI_01228; tryptophan synthase beta chain: SARI_01229.
  Pyridoxal phosphate <=> Pyridoxamine phosphate. Pyridoxamine phosphate + H2O + Oxygen <=> Pyridoxal phosphate + Ammonia + Hydrogen peroxide (R00277, EC 1.4.3.5). Catalysed by pyridoxamine 5'-phosphate oxidase: SARI_01534.
  Pyridoxamine phosphate <=> Pyridoxamine. ATP + Pyridoxamine <=> ADP + Pyridoxamine phosphate (R02493, EC 2.7.1.35). Catalysed by pyridoxine kinase: SARI_00451, SARI_01532.
  D-Glucono-1,5-lactone <=> D-Glucose. D-Glucose + Ubiquinone <=> D-Glucono-1,5-lactone + Ubiquinol (R06620, EC 1.1.5.2). Catalysed by quinoprotein glucose dehydrogenase: SARI_02825.
  D-Gluconic acid <=> 6-Phospho-D-gluconate. ATP + D-Gluconic acid <=> ADP + 6-Phospho-D-gluconate (R01737, EC 2.7.1.12). Catalysed by gluconokinase: SARI_03158, SARI_04087.
  2-Dehydro-3-deoxy-D-gluconate <=> (4S)-4,6-Dihydroxy-2,5-dioxohexanoate. 2-Dehydro-3-deoxy-D-gluconate + NAD+ <=> (4S)-4,6-Dihydroxy-2,5-dioxohexanoate + NADH + H+ (R01542, EC 1.1.1.127). Catalysed by 2-dehydro-3-deoxy-D-gluconate 5-dehydrogenase: SARI_04638.
  O-Phospho-L-serine <=> L-Cysteine. O-Phospho-L-serine + Hydrogen sulfide <=> L-Cysteine + Orthophosphate (R07274, EC 2.5.1.47). Catalysed by cysteine synthase: SARI_00458.
  Thiamine <=> Thiamin monophosphate. ATP + Thiamine <=> ADP + Thiamin monophosphate (R02134, EC 2.7.1.89). Catalysed by thiamine kinase: SARI_01783.
  Thymine <=> Thymidine. Thymidine + Orthophosphate <=> Thymine + 2-Deoxy-D-ribose 1-phosphate (R01570, EC 2.4.2.2, 2.4.2.4). Catalysed by thymidine phosphorylase: SARI_03010; purine/pyrimidine-nucleoside phosphorylase: SARI_02535.
  Thymidine <=> dTMP. ATP + Thymidine <=> ADP + dTMP (R01567, EC 2.7.1.21). Catalysed by thymidine kinase: SARI_01203.
  dTTP <=> dTMP. dTTP + H2O <=> dTMP + Diphosphate (R11323, EC 3.6.1.9, 3.6.1.-). Catalysed by nucleoside triphosphate diphosphatase: SARI_00007; nucleoside triphosphate pyrophosphatase: SARI_04262.
  dTMP <=> Thymine. dTMP + H2O <=> Thymine + 2-Deoxy-D-ribose 1-phosphate (R12956, EC 3.2.2.10). Catalysed by pyrimidine/purine-5'-nucleotide nucleosidase: SARI_04694.
  Thymidine <=> dTMP. dTMP + H2O <=> Thymidine + Orthophosphate (R01569, EC 3.1.3.5, 3.1.3.89, 3.1.3.-). Catalysed by 5'-nucleotidase: SARI_02260; 5'/3'-nucleotidase: SARI_00029; 5'-deoxynucleotidase: SARI_00568; pyrimidine 5'-nucleotidase: SARI_03021; 5'-nucleotidase / UDP-sugar diphosphatase: SARI_02439.
  7,8-Diaminononanoate <=> 8-Amino-7-(carboxyamino)nonanoate. 7,8-Diaminononanoate + CO2 <=> 8-Amino-7-(carboxyamino)nonanoate (R12933, EC 6.3.3.3). Catalysed by dethiobiotin synthetase: SARI_01489, SARI_02129.
  3-Hydroxypimeloyl-CoA <=> 3-Oxopimeloyl-CoA. 3-Hydroxypimeloyl-CoA + NAD+ <=> 3-Oxopimeloyl-CoA + NADH + H+ (R05305, EC 1.1.1.35). Catalysed by 3-hydroxyacyl-CoA dehydrogenase / enoyl-CoA hydratase / 3-hydroxybutyryl-CoA epimerase: SARI_00511; 3-hydroxyacyl-CoA dehydrogenase / enoyl-CoA hydratase / 3-hydroxybutyryl-CoA epimerase / enoyl-CoA isomerase: SARI_03676.
  3-Oxopimeloyl-CoA <=> Glutaryl-CoA. 3-Oxopimeloyl-CoA + CoA <=> Glutaryl-CoA + Acetyl-CoA (R05586, EC 2.3.1.16). Catalysed by acetyl-CoA acyltransferase: SARI_00510, SARI_03677.
  Biotin <=> Biotinyl-5'-AMP. ATP + Biotin <=> Diphosphate + Biotinyl-5'-AMP (R01074, EC 6.3.4.15). Catalysed by BirA family transcriptional regulator, biotin operon repressor / biotin---[acetyl-CoA-carboxylase] ligase: SARI_03524.
  Biotinyl-5'-AMP <=> Holo-[carboxylase]. Biotinyl-5'-AMP + Apo-[carboxylase] <=> AMP + Holo-[carboxylase] (R05145, EC 6.3.4.15). Catalysed by BirA family transcriptional regulator, biotin operon repressor / biotin---[acetyl-CoA-carboxylase] ligase: SARI_03524.
  HCO3- <=> CO2. HCO3- + H+ <=> CO2 + H2O (R10092, EC 4.2.1.1). Catalysed by carbonic anhydrase: SARI_02823; carbonic anhydrase: SARI_04248.
  Starch <=> Dextrin. Starch <=> Dextrin + Maltose (R02112, EC 3.2.1.1). Catalysed by alpha-amylase: SARI_00974, SARI_03972.
  Maltodextrin <=> Maltose. Maltodextrin + H2O <=> Maltose (R11262, EC 3.2.1.1). Catalysed by alpha-amylase: SARI_00974, SARI_03972.
  Maltose <=> D-Glucose. Maltose + H2O <=> 2 D-Glucose (R00028, EC 3.2.1.20). Catalysed by alpha-glucosidase: SARI_02085, SARI_02524.
  Maltose <=> D-Glucose. Amylose + n D-Glucose <=> n Maltose (R05196, EC 2.4.1.25). Catalysed by 4-alpha-glucanotransferase: SARI_04101.
  Tetrahydrobiopterin <=> 7,8-Dihydrobiopterin. Tetrahydrobiopterin + NADP+ <=> 7,8-Dihydrobiopterin + NADPH + H+ (R11765, EC 1.5.1.3). Catalysed by dihydrofolate reductase: SARI_02917.
  O-Acetyl-L-serine <=> S-Sulfo-L-cysteine. O-Acetyl-L-serine + Thiosulfate <=> S-Sulfo-L-cysteine + Acetate (R03132, EC 2.5.1.144). Catalysed by S-sulfo-L-cysteine synthase (O-acetyl-L-serine-dependent): SARI_00448.
  Naringenin <=> Naringenin 7-O-beta-D-glucoside. Naringenin 7-O-beta-D-glucoside + H2O <=> Naringenin + beta-D-Glucose (R13081, EC 3.2.1.21). Catalysed by beta-glucosidase: SARI_00733.
  N-Acetylneuraminate <=> N-Acetyl-D-mannosamine. N-Acetylneuraminate <=> N-Acetyl-D-mannosamine + Pyruvate (R01811, EC 4.1.3.3). Catalysed by N-acetylneuraminate lyase: SARI_04285.
  (S)-4-Hydroxymandelonitrile <=> Dhurrin. Dhurrin + H2O <=> (S)-4-Hydroxymandelonitrile + beta-D-Glucose (R10035, EC 3.2.1.21). Catalysed by beta-glucosidase: SARI_00733.
  Galactosylceramide <=> Sulfatide. Sulfatide + H2O <=> Galactosylceramide + Sulfate (R04856, EC 3.1.6.1). Catalysed by arylsulfatase: SARI_00412, SARI_01166, SARI_02956, SARI_04509.
  Reduced FMN <=> Prenylated FMNH2. Dimethylallyl phosphate + Reduced FMN <=> Prenylated FMNH2 + Orthophosphate (R11225, EC 2.5.1.129). Catalysed by flavin prenyltransferase: SARI_00036, SARI_00543.
  2-Hydroxyhepta-2,4-dienedioate <=> 2,4-Dihydroxyhept-2-enedioate. 2-Hydroxyhepta-2,4-dienedioate + H2O <=> 2,4-Dihydroxyhept-2-enedioate (R06897, EC 4.2.1.-). Catalysed by 2-oxo-hept-3-ene-1,7-dioate hydratase: SARI_01896.
  2-Oxohept-3-enedioate <=> 2,4-Dihydroxyhept-2-enedioate. 2-Oxohept-3-enedioate + H2O <=> 2,4-Dihydroxyhept-2-enedioate (R04132, EC 4.2.1.-). Catalysed by 2-oxo-hept-3-ene-1,7-dioate hydratase: SARI_01896.
  L-Ribulose 5-phosphate <=> L-Ribulose. ATP + L-Ribulose <=> ADP + L-Ribulose 5-phosphate (R02439, EC 2.7.1.16). Catalysed by L-ribulokinase: SARI_02902.
  S-(Hydroxymethyl)glutathione <=> S-Formylglutathione. S-(Hydroxymethyl)glutathione + NAD+ <=> S-Formylglutathione + NADH + H+ (R06983, EC 1.1.1.284). Catalysed by S-(hydroxymethyl)glutathione dehydrogenase / alcohol dehydrogenase: SARI_01356.
  S-Formylglutathione <=> Formate. S-Formylglutathione + H2O <=> Formate + Glutathione (R00527, EC 3.1.2.12). Catalysed by S-formylglutathione hydrolase: SARI_00697.
  Trimethylamine <=> Trimethylamine N-oxide. Trimethylamine + 2 Ferricytochrome c + H2O <=> Trimethylamine N-oxide + 2 Ferrocytochrome c + 2 H+ (R02560, EC 1.7.2.3). Catalysed by trimethylamine-N-oxide reductase (cytochrome c): SARI_03822.
  Molybdoenzyme molybdenum cofactor <=> Guanylyl molybdenum cofactor. Molybdoenzyme molybdenum cofactor + GTP <=> Guanylyl molybdenum cofactor + Diphosphate (R11581, EC 2.7.7.77). Catalysed by molybdenum cofactor guanylyltransferase: SARI_03666.
  5-Oxoproline <=> L-Glutamate. ATP + 5-Oxoproline + 2 H2O <=> ADP + Orthophosphate + L-Glutamate (R00251, EC 3.5.2.9). Catalysed by 5-oxoprolinase (ATP-hydrolysing) subunit A: SARI_02222; 5-oxoprolinase (ATP-hydrolysing) subunit B: SARI_02224; 5-oxoprolinase (ATP-hydrolysing) subunit C: SARI_02223.
  Propanoate <=> Propanoyl-CoA. ATP + Propanoate + CoA <=> AMP + Diphosphate + Propanoyl-CoA (R00925, EC 6.2.1.1, 6.2.1.17). Catalysed by acetyl-CoA synthetase: SARI_03400; propionyl-CoA synthetase: SARI_02554.
  Propanoate <=> Propanoyl phosphate. ATP + Propanoate <=> ADP + Propanoyl phosphate (R01353, EC 2.7.2.1, 2.7.2.15). Catalysed by acetate kinase: SARI_00563; propionate kinase: SARI_04377; propionate kinase: SARI_00830.
  D-Galactosamine 6-phosphate <=> D-Tagatose 6-phosphate. D-Galactosamine 6-phosphate + H2O <=> D-Tagatose 6-phosphate + Ammonia (R08365, EC 3.5.99.-). Catalysed by D-galactosamine 6-phosphate deaminase/isomerase: SARI_04362.
  D-Tagatose 6-phosphate <=> D-Tagatose 1,6-bisphosphate. D-Tagatose 6-phosphate + ATP <=> D-Tagatose 1,6-bisphosphate + ADP (R03236, EC 2.7.1.11). Catalysed by 6-phosphofructokinase 1: SARI_03581; 6-phosphofructokinase 2: SARI_01650.
  D-Tagatose 1,6-bisphosphate <=> D-Glyceraldehyde 3-phosphate. D-Tagatose 1,6-bisphosphate <=> Glycerone phosphate + D-Glyceraldehyde 3-phosphate (R01069, EC 4.1.2.40). Catalysed by tagatose 1,6-diphosphate aldolase GatY/KbaY: SARI_04361; D-tagatose-1,6-bisphosphate aldolase subunit GatZ/KbaZ: SARI_04364.
  D-Tagatose 6-phosphate <=> D-Tagatose 1,6-bisphosphate. CTP + D-Tagatose 6-phosphate <=> CDP + D-Tagatose 1,6-bisphosphate (R03237, EC 2.7.1.11). Catalysed by 6-phosphofructokinase 1: SARI_03581; 6-phosphofructokinase 2: SARI_01650.
  D-Tagatose 6-phosphate <=> D-Tagatose 1,6-bisphosphate. UTP + D-Tagatose 6-phosphate <=> UDP + D-Tagatose 1,6-bisphosphate (R03238, EC 2.7.1.11). Catalysed by 6-phosphofructokinase 1: SARI_03581; 6-phosphofructokinase 2: SARI_01650.
  D-Tagatose 6-phosphate <=> D-Tagatose 1,6-bisphosphate. ITP + D-Tagatose 6-phosphate <=> IDP + D-Tagatose 1,6-bisphosphate (R03239, EC 2.7.1.11). Catalysed by 6-phosphofructokinase 1: SARI_03581; 6-phosphofructokinase 2: SARI_01650.
  myo-Inositol 4-phosphate <=> myo-Inositol. myo-Inositol 4-phosphate + H2O <=> myo-Inositol + Orthophosphate (R01186, EC 3.1.3.25). Catalysed by myo-inositol-1(or 4)-monophosphatase: SARI_00330.
  Glycerone <=> Glycerol. Glycerol + NAD+ <=> Glycerone + NADH + H+ (R01034, EC 1.1.1.6). Catalysed by glycerol dehydrogenase: SARI_03549.
  4-Aminobutyraldehyde <=> 4-Aminobutanoate. 4-Aminobutyraldehyde + NAD+ + H2O <=> 4-Aminobutanoate + NADH + H+ (R02549, EC 1.2.1.19). Catalysed by aminobutyraldehyde dehydrogenase: SARI_01380.
  Putrescine <=> N-Acetylputrescine. Acetyl-CoA + Putrescine <=> CoA + N-Acetylputrescine (R01154, EC 2.3.1.57). Catalysed by diamine N-acetyltransferase: SARI_01438.
  Putrescine <=> 4-Aminobutyraldehyde. Putrescine + 2-Oxoglutarate <=> 4-Aminobutyraldehyde + L-Glutamate (R01155, EC 2.6.1.82). Catalysed by putrescine aminotransferase: SARI_04409.
  3,4-Dihydroxymandelaldehyde <=> 3,4-Dihydroxyphenylethyleneglycol. 3,4-Dihydroxyphenylethyleneglycol + NAD+ <=> 3,4-Dihydroxymandelaldehyde + NADH + H+ (R04880, EC 1.1.1.1). Catalysed by alcohol dehydrogenase: SARI_03603; S-(hydroxymethyl)glutathione dehydrogenase / alcohol dehydrogenase: SARI_01356; acetaldehyde dehydrogenase / alcohol dehydrogenase: SARI_01204; alcohol dehydrogenase, propanol-preferring: SARI_01402; alcohol dehydrogenase: SARI_03603, SARI_03967.
  Creatinine <=> N-Methylhydantoin. Creatinine + H2O <=> N-Methylhydantoin + Ammonia (R02922, EC 3.5.4.21). Catalysed by cytosine/creatinine deaminase: SARI_04290.
  L-Glutamate 5-semialdehyde <=> L-Glutamate. L-Glutamate 5-semialdehyde + NAD+ + H2O <=> L-Glutamate + NADH + H+ (R00245, EC 1.2.1.88). Catalysed by RHH-type transcriptional regulator, proline utilization regulon repressor / proline dehydrogenase / delta 1-pyrroline-5-carboxylate dehydrogenase: SARI_01878.
  3'-Phosphoadenylyl sulfate <=> Adenylyl sulfate. 3'-Phosphoadenylyl sulfate + H2O <=> Adenylyl sulfate + Orthophosphate (R00508, EC 3.1.3.7). Catalysed by 3'(2'), 5'-bisphosphate nucleotidase: SARI_03226.
  D-Galactose <=> D-Tagatose (R13545, EC 5.3.1.4). Catalysed by L-arabinose isomerase: SARI_02903.
  Lactose <=> alpha-D-Glucose + D-Galactose. Lactose + H2O <=> alpha-D-Glucose + D-Galactose (R01678, EC 3.2.1.23). Catalysed by beta-galactosidase: SARI_02832.
  Raffinose <=> Sucrose. Raffinose + H2O <=> D-Galactose + Sucrose (R01103, EC 3.2.1.22). Catalysed by alpha-galactosidase: SARI_03359.
  Melibiose <=> D-Glucose. Melibiose + H2O <=> D-Galactose + D-Glucose (R01101, EC 3.2.1.22). Catalysed by alpha-galactosidase: SARI_03359.
  D-Gal alpha 1->6D-Gal alpha 1->6D-Glucose <=> D-Galactose. D-Gal alpha 1->6D-Gal alpha 1->6D-Glucose + H2O <=> D-Galactose + Melibiose (R05549, EC 3.2.1.22). Catalysed by alpha-galactosidase: SARI_03359.
  Raffinose <=> Stachyose. Stachyose + H2O <=> Raffinose + D-Galactose (R03634, EC 3.2.1.22). Catalysed by alpha-galactosidase: SARI_03359.
  sn-Glycerol 3-phosphate <=> Glycerone phosphate. sn-Glycerol 3-phosphate + NAD+ <=> Glycerone phosphate + NADH + H+ (R00842, EC 1.1.1.94). Catalysed by glycerol-3-phosphate dehydrogenase (NAD(P)+): SARI_03941.
  sn-Glycerol 3-phosphate <=> Glycerone phosphate. sn-Glycerol 3-phosphate + NADP+ <=> Glycerone phosphate + NADPH + H+ (R00844, EC 1.1.1.94). Catalysed by glycerol-3-phosphate dehydrogenase (NAD(P)+): SARI_03941.
  sn-Glycerol 3-phosphate <=> Glycerol. ATP + Glycerol <=> ADP + sn-Glycerol 3-phosphate (R00847, EC 2.7.1.30). Catalysed by glycerol kinase: SARI_03571.
  sn-Glycerol 3-phosphate <=> Glycerone phosphate. sn-Glycerol 3-phosphate + FAD <=> Glycerone phosphate + FADH2 (R00848, EC 1.1.5.3). Catalysed by glycerol-3-phosphate dehydrogenase: SARI_00608, SARI_04095; glycerol-3-phosphate dehydrogenase subunit B: SARI_00607; glycerol-3-phosphate dehydrogenase subunit C: SARI_00606.
  sn-Glycerol 3-phosphate <=> 1-Acyl-sn-glycerol 3-phosphate. Acyl phosphate + sn-Glycerol 3-phosphate <=> 1-Acyl-sn-glycerol 3-phosphate + Orthophosphate (R12241, EC 2.3.1.275). Catalysed by acyl phosphate:glycerol-3-phosphate acyltransferase: SARI_04422.
  1-Organyl-2-lyso-sn-glycero-3-phosphocholine <=> 1-Radyl-2-acyl-sn-glycero-3-phosphocholine. 1-Radyl-2-acyl-sn-glycero-3-phosphocholine + H2O <=> 1-Organyl-2-lyso-sn-glycero-3-phosphocholine + Carboxylate (R07387, EC 3.1.1.4). Catalysed by phospholipase A1/A2: SARI_03700.
  1,2-Diacyl-sn-glycerol <=> Phosphatidate. ATP + 1,2-Diacyl-sn-glycerol <=> ADP + Phosphatidate (R02240, EC 2.7.1.107). Catalysed by diacylglycerol kinase (ATP): SARI_03442.
  N-Acetyl-D-glucosamine 6-phosphate <=> D-Glucosamine 6-phosphate. N-Acetyl-D-glucosamine 6-phosphate + H2O <=> D-Glucosamine 6-phosphate + Acetate (R02059, EC 3.5.1.25). Catalysed by N-acetylglucosamine-6-phosphate deacetylase: SARI_02258.
  N-Acetyl-D-glucosamine 6-phosphate <=> N-Acetyl-D-mannosamine 6-phosphate (R02087, EC 5.1.3.9). Catalysed by N-acylglucosamine-6-phosphate 2-epimerase: SARI_01871, SARI_04287.
  N-Acetyl-D-glucosamine 6-phosphate <=> N-Acetylmuramic acid 6-phosphate. (R)-Lactate + N-Acetyl-D-glucosamine 6-phosphate <=> N-Acetylmuramic acid 6-phosphate + H2O (R08555, EC 4.2.1.126). Catalysed by N-acetylmuramic acid 6-phosphate etherase: SARI_00304, SARI_00439.
  Ethylene glycol <=> Glycolaldehyde. Ethylene glycol + NAD+ <=> Glycolaldehyde + NADH + H+ (R01781, EC 1.1.1.77). Catalysed by lactaldehyde reductase: SARI_04689.
  Lactosylceramide <=> Globotriaosylceramide. H2O + Globotriaosylceramide <=> D-Galactose + Lactosylceramide (R05961, EC 3.2.1.22). Catalysed by alpha-galactosidase: SARI_03359.
  5-Dehydro-4-deoxy-D-glucuronate <=> (4S)-4,6-Dihydroxy-2,5-dioxohexanoate (R04383, EC 5.3.1.17). Catalysed by 4-deoxy-L-threo-5-hexosulose-uronate ketol-isomerase: SARI_04637.
  Ethanolamine <=> Acetaldehyde. Ethanolamine <=> Acetaldehyde + Ammonia (R00749, EC 4.3.1.7). Catalysed by ethanolamine ammonia-lyase large subunit: SARI_00426; ethanolamine ammonia-lyase small subunit: SARI_00427; ethanolamine utilization protein EutA: SARI_00425.
  CDP-diacylglycerol <=> Phosphatidylglycerophosphate. CDP-diacylglycerol + sn-Glycerol 3-phosphate <=> CMP + Phosphatidylglycerophosphate (R01801, EC 2.7.8.5). Catalysed by CDP-diacylglycerol---glycerol-3-phosphate 3-phosphatidyltransferase: SARI_00992.
  Phosphatidylglycerophosphate <=> Phosphatidylglycerol. Phosphatidylglycerophosphate + H2O <=> Phosphatidylglycerol + Orthophosphate (R02029, EC 3.1.3.27). Catalysed by phosphatidylglycerophosphatase A: SARI_02506; phosphatidylglycerophosphatase B: SARI_01252.
  Cardiolipin <=> Phosphatidylglycerol. 2 Phosphatidylglycerol <=> Cardiolipin + Glycerol (R07390, EC 2.7.8.-). Catalysed by cardiolipin synthase A/B: SARI_01214, SARI_02116.
  Cardiolipin <=> Phosphatidylglycerol. Phosphatidylglycerol + Phosphatidylethanolamine <=> Cardiolipin + Ethanolamine (R11062, EC 2.7.8.-). Catalysed by cardiolipin synthase C: SARI_01850.
  D-Glucose 6-phosphate <=> D-Glucose. ATP + D-Glucose <=> ADP + D-Glucose 6-phosphate (R00299, EC 2.7.1.2). Catalysed by glucokinase: SARI_00481.
  D-Glucose 6-phosphate <=> D-Fructose 6-phosphate (R00771, EC 5.3.1.9). Catalysed by glucose-6-phosphate isomerase: SARI_03461.
  D-Ornithine <=> Putrescine. D-Ornithine <=> Putrescine + CO2 (R12304, EC 4.1.1.116). Catalysed by D-ornithine/D-lysine decarboxylase: SARI_00539.
  Lactosylceramide <=> Glucosylceramide. Lactosylceramide + H2O <=> Glucosylceramide + D-Galactose (R03355, EC 3.2.1.23). Catalysed by beta-galactosidase: SARI_02832.
  Glutathione <=> Cys-Gly. Glutathione + H2O <=> Cys-Gly + L-Glutamate (R00494, EC 3.4.19.13). Catalysed by gamma-glutamyltranspeptidase / glutathione hydrolase: SARI_04082.
  Cys-Gly <=> Glycine + L-Cysteine. Cys-Gly + H2O <=> L-Cysteine + Glycine (R00899, EC 3.4.11.1, 3.4.11.2, 3.4.11.23, 3.4.13.-). Catalysed by leucyl aminopeptidase: SARI_03166; aminopeptidase N: SARI_01952; dipeptidase D: SARI_02696; PepB aminopeptidase: SARI_00340.
  Glutathione <=> (5-L-Glutamyl)-L-amino acid. Glutathione + L-Amino acid <=> Cys-Gly + (5-L-Glutamyl)-L-amino acid (R01262, EC 2.3.2.2). Catalysed by gamma-glutamyltranspeptidase / glutathione hydrolase: SARI_04082.
  Glutathione <=> R-S-Glutathione. RX + Glutathione <=> Halide + R-S-Glutathione (R03522, EC 2.5.1.18). Catalysed by glutathione S-transferase: SARI_00551, SARI_01531, SARI_02068.
  R-S-Glutathione <=> R-S-Cysteinylglycine. R-S-Glutathione + H2O <=> R-S-Cysteinylglycine + L-Glutamate (R03916, EC 2.3.2.2). Catalysed by gamma-glutamyltranspeptidase / glutathione hydrolase: SARI_04082.
  R-S-Cysteinylglycine <=> S-Substituted L-cysteine. R-S-Cysteinylglycine + H2O <=> S-Substituted L-cysteine + Glycine (R04951, EC 3.4.11.1, 3.4.11.2, 3.4.11.23, 3.4.13.-). Catalysed by leucyl aminopeptidase: SARI_03166; aminopeptidase N: SARI_01952; dipeptidase D: SARI_02696; PepB aminopeptidase: SARI_00340.
  Glutathione disulfide <=> Glutathione. 2 Glutathione + NADP+ <=> Glutathione disulfide + NADPH + H+ (R00115, EC 1.8.1.7). Catalysed by glutathione reductase (NADPH): SARI_04039.
  Glutathione disulfide <=> Glutathione. Hydrogen peroxide + 2 Glutathione <=> Glutathione disulfide + 2 H2O (R00274, EC 1.11.1.9). Catalysed by glutathione peroxidase: SARI_01628.
  Tetrathionate <=> Thiosulfate. Tetrathionate + 2 e- <=> 2 Thiosulfate (R10150). Catalysed by tetrathionate reductase subunit A: SARI_01599; tetrathionate reductase subunit B: SARI_01597; tetrathionate reductase subunit C: SARI_01598.
  L-Fucose <=> L-Fuculose (R03163, EC 5.3.1.25, 5.3.1.3). Catalysed by L-fucose/D-arabinose isomerase: SARI_04686.
  L-Fuculose <=> L-Fuculose 1-phosphate. ATP + L-Fuculose <=> ADP + L-Fuculose 1-phosphate (R03241, EC 2.7.1.51). Catalysed by L-fuculokinase: SARI_04685.
  L-Fuculose 1-phosphate <=> Glycerone phosphate. L-Fuculose 1-phosphate <=> Glycerone phosphate + (S)-Lactaldehyde (R02262, EC 4.1.2.17). Catalysed by L-fuculose-phosphate aldolase: SARI_04688.
  Pyridoxal <=> Pyridoxal phosphate. Pyridoxal phosphate + H2O <=> Pyridoxal + Orthophosphate (R00173, EC 3.1.3.74). Catalysed by pyridoxal phosphatase: SARI_02158; sugar-phosphatase / pyridoxal phosphatase: SARI_03695.
  4-Hydroxy-2-oxoglutarate <=> Glyoxylate. 4-Hydroxy-2-oxoglutarate <=> Pyruvate + Glyoxylate (R00470, EC 4.1.3.42). Catalysed by 2-dehydro-3-deoxyphosphogluconate aldolase / (4S)-4-hydroxy-2-oxoglutarate aldolase: SARI_01062.
  L-Asparagine <=> L-Aspartate. ATP + L-Aspartate + Ammonia <=> AMP + Diphosphate + L-Asparagine (R00483, EC 6.3.1.1). Catalysed by aspartate--ammonia ligase: SARI_03773.
  L-Asparagine <=> L-Aspartate. L-Asparagine + H2O <=> L-Aspartate + Ammonia (R00485, EC 3.5.1.1). Catalysed by L-asparaginase: SARI_01685, SARI_04038, SARI_04540.
  L-Asparagine <=> L-Aspartate. ATP + L-Aspartate + L-Glutamine + H2O <=> AMP + Diphosphate + L-Asparagine + L-Glutamate (R00578, EC 6.3.5.4). Catalysed by asparagine synthase (glutamine-hydrolysing): SARI_02262.
  ITP <=> IDP. ITP + H2O <=> IDP + Orthophosphate (R00719, EC 3.6.1.73). Catalysed by inosine/xanthosine triphosphatase: SARI_02999.
  ITP <=> IMP. ITP + H2O <=> IMP + Diphosphate (R00720, EC 3.6.1.66). Catalysed by XTP/dITP diphosphohydrolase: SARI_04542; nucleoside triphosphate diphosphatase: SARI_00007.
  ITP <=> IDP. ATP + IDP <=> ADP + ITP (R00722, EC 2.7.4.6). Catalysed by nucleoside-diphosphate kinase: SARI_00351.
  Ethanol <=> Acetaldehyde. Ethanol + NADP+ <=> Acetaldehyde + NADPH + H+ (R00746, EC 1.1.1.2). Catalysed by alcohol/geraniol dehydrogenase (NADP+): SARI_03157.
  Ethanol <=> Acetaldehyde. Ethanol + NAD+ <=> Acetaldehyde + NADH + H+ (R00754, EC 1.1.1.1). Catalysed by alcohol dehydrogenase: SARI_03603; S-(hydroxymethyl)glutathione dehydrogenase / alcohol dehydrogenase: SARI_01356; alcohol dehydrogenase: SARI_00423; acetaldehyde dehydrogenase / alcohol dehydrogenase: SARI_01204; alcohol dehydrogenase, propanol-preferring: SARI_01402; alcohol dehydrogenase: SARI_03603, SARI_03967.
  D-Ribose <=> D-Ribose 5-phosphate. ATP + D-Ribose <=> ADP + D-Ribose 5-phosphate (R01051, EC 2.7.1.15). Catalysed by ribokinase: SARI_03764, SARI_03856.
  ADP-ribose <=> D-Ribose 5-phosphate. ADP-ribose + H2O <=> AMP + D-Ribose 5-phosphate (R01054, EC 3.6.1.13, 3.6.1.-). Catalysed by ADP-ribose diphosphatase: SARI_04444; ADP compounds hydrolase: SARI_04121.
  Butanal <=> Butanoyl-CoA. Butanal + CoA + NAD+ <=> Butanoyl-CoA + NADH + H+ (R01172, EC 1.2.1.10). Catalysed by acetaldehyde dehydrogenase / alcohol dehydrogenase: SARI_01204.
  2-Oxosuccinamate <=> Oxaloacetate. 2-Oxosuccinamate + H2O <=> Oxaloacetate + Ammonia (R00348, EC 3.5.1.3). Catalysed by omega-amidase: SARI_02702.
  Acyl-[acyl-carrier protein] <=> trans-2,3-Dehydroacyl-[acyl-carrier protein]. Acyl-[acyl-carrier protein] + NADP+ <=> trans-2,3-Dehydroacyl-[acyl-carrier protein] + NADPH + H+ (R01404, EC 1.3.1.10). Catalysed by enoyl-[acyl-carrier protein] reductase I: SARI_01263.
  5-Methylcytosine <=> Thymine. 5-Methylcytosine + H2O <=> Thymine + Ammonia (R01411, EC 3.5.4.1). Catalysed by cytosine/creatinine deaminase: SARI_04290.
  D-Xylose <=> D-Xylulose (R01432, EC 5.3.1.5). Catalysed by xylose isomerase: SARI_03976.
  Cob(I)alamin <=> Cobamide coenzyme. ATP + Cob(I)alamin <=> Triphosphate + Cobamide coenzyme (R01492, EC 2.5.1.154, 2.5.1.17). Catalysed by ethanolamine utilization cobalamin adenosyltransferase: SARI_00417; cob(I)alamin adenosyltransferase: SARI_01242, SARI_02206.
  Deoxycytidine <=> dCMP. dCMP + H2O <=> Deoxycytidine + Orthophosphate (R01664, EC 3.1.3.5, 3.1.3.89, 3.1.3.-). Catalysed by 5'-nucleotidase: SARI_02260; 5'/3'-nucleotidase: SARI_00029; 5'-deoxynucleotidase: SARI_00568; pyrimidine 5'-nucleotidase: SARI_03021; 5'-nucleotidase / UDP-sugar diphosphatase: SARI_02439.
  Pyridoxal <=> Pyridoxamine. Pyridoxamine + H2O + Oxygen <=> Pyridoxal + Ammonia + Hydrogen peroxide (R01710, EC 1.4.3.5). Catalysed by pyridoxamine 5'-phosphate oxidase: SARI_01534.
  Pyridoxal <=> Pyridoxine. Pyridoxine + Oxygen <=> Pyridoxal + Hydrogen peroxide (R01711, EC 1.4.3.5). Catalysed by pyridoxamine 5'-phosphate oxidase: SARI_01534.
  (R)-S-Lactoylglutathione <=> (R)-Lactate. (R)-S-Lactoylglutathione + H2O <=> Glutathione + (R)-Lactate (R01736, EC 3.1.2.6). Catalysed by hydroxyacylglutathione hydrolase: SARI_01963, SARI_02741.
  2-Keto-D-gluconic acid <=> D-Gluconic acid. D-Gluconic acid + NADP+ <=> 2-Keto-D-gluconic acid + NADPH + H+ (R01739, EC 1.1.1.215). Catalysed by glyoxylate/hydroxypyruvate/2-ketogluconate reductase: SARI_03993.
  O-Acetyl-L-homoserine <=> L-Homoserine. Acetyl-CoA + L-Homoserine <=> CoA + O-Acetyl-L-homoserine (R01776, EC 2.3.1.31). Catalysed by homoserine O-succinyltransferase/O-acetyltransferase: SARI_03474.
  Glutathionylspermidine <=> Spermidine + Glutathione. ATP + Glutathione + Spermidine <=> ADP + Orthophosphate + Glutathionylspermidine (R01917, EC 6.3.1.8). Catalysed by glutathionylspermidine amidase/synthetase: SARI_04484.
  Glutathionylspermidine <=> Spermidine + Glutathione. Glutathionylspermidine + H2O <=> Glutathione + Spermidine (R01918, EC 3.5.1.78). Catalysed by glutathionylspermidine amidase/synthetase: SARI_04484.
